One subsystem of Generated from BioCyc Pathway/Genome Database (SystemsBioinformatics/pub-data), a genome-scale metabolic model of Pseudomonas putida KT2440: 9 reactions and 1 gene.

reaction | equation | compartment | EC | gene rule | PMID
R15-RXN-MET/CPD-479//CPD-479/MET.25. | -> 4-(methylsulfanyl)-2-oxobutanoate + L-methionine | CCO-CYTOSOL | 2.6.1.88 | PP_0858 | -
R15-RXN-MET/2-KETO-6-AMINO-CAPROATE//CPD-479/LYS.41. | 6-amino-2-oxohexanoate + L-methionine -> 4-(methylsulfanyl)-2-oxobutanoate + L-lysine | CCO-CYTOSOL | 2.6.1.88 | PP_0858 | -
R15-RXN-MET/CPD-824//CPD-479/ARG.25. | 5-guanidino-2-oxopentanoate + L-methionine -> 4-(methylsulfanyl)-2-oxobutanoate + L-arginine | CCO-CYTOSOL | 2.6.1.88 | PP_0858 | -
R15-RXN-MET/P-HYDROXY-PHENYLPYRUVATE//CPD-479/TYR.42. | 4-hydroxyphenylpyruvate + L-methionine -> 4-(methylsulfanyl)-2-oxobutanoate + L-tyrosine | CCO-CYTOSOL | 2.6.1.88 | PP_0858 | -
R15-RXN-MET/GLYOX//CPD-479/GLY.23. | glyoxylate + L-methionine -> glycine + 4-(methylsulfanyl)-2-oxobutanoate | CCO-CYTOSOL | 2.6.1.88 | PP_0858 | -
R15-RXN-MET/PYRUVATE//CPD-479/L-ALPHA-ALANINE.38. | pyruvate + L-methionine -> 4-(methylsulfanyl)-2-oxobutanoate + L-alanine | CCO-CYTOSOL | 2.6.1.88 | PP_0858 | -
NADH:Fe2+ oxidoreductase | 2 an Fe(III)-siderophore + NADH -> 2 an Fe(II)-siderophore + NAD+ + H+ | CCO-CYTOSOL | 1.16.1.7 | - | -
RXN-14960 | an Fe(II)-siderophore + H+ -> a siderophore + Fe2+ | CCO-CYTOSOL | - | - | -
RXN-12541 | 2 Fe2+ + 2 oxygen -> 2 Fe3+ + 2 superoxide | CCO-CYTOSOL | - | - | -

Subsystem: ethylene biosynthesis III (microbes)